One subsystem of Model Exported from COBRA Toolbox (emilpaulitz/PCM), a genome-scale metabolic model of an organism or community that the file does not name: 3 reactions and 1 gene.

1. phytyl-diphosphate:2-carboxy-1,4-naphthoquinone phytyltransferase, EC 2.5.1.130
   [PR010401] Phytyl_diphosphate + 2-Carboxy-1,4-naphthoquinone -> CO2, carbon dioxide + Diphosphate, Pyrophosphate + 2-Phytyl-1,4-naphthoquinone  (chloroplast)
   Note: Evidence and GPR from Uniprot or BRENDA

2. NADPH:demethylphylloquinone oxidoreductase, EC 1.6.5.12
   NADPH + H+, proton + 2-Phytyl-1,4-naphthoquinone <-> NADP+ + Demethylphylloquinol  (chloroplast)
   Genes: LOC100282489

3. S-adenosyl-L-methionine:2-phytyl-1,4-naphthoquinol C-methyltransferase, EC 2.1.1.329
   S-Adenosylmethionine + Demethylphylloquinol <-> Adenosylhomocysteine + H+, proton + Phylloquinol  (chloroplast)

Subsystem: MetaCyc:phylloquinol biosynthesis